Pathway: Purine metabolism - Bifidobacterium breve 689b
KEGG pathway bbrv00230
Organism: Bifidobacterium breve 689b (Prokaryotes > Bacteria > Actinomycetota > Bifidobacterium)
Genes are placed on KEGG's reference pathway by orthology. The organism may not use every step.
Class: Metabolism > Nucleotide metabolism

[De novo purine biosynthesis, PRPP + glutamine => IMP (module M00048, complete in this genome)]
(1) 5-Phospho-alpha-D-ribose 1-diphosphate + L-Glutamine => 5-Phosphoribosylamine. 5-Phosphoribosylamine + Diphosphate + L-Glutamate <=> L-Glutamine + 5-Phospho-alpha-D-ribose 1-diphosphate + H2O (R01072, EC 2.4.2.14). Catalysed by amidophosphoribosyltransferase: B689b_0580.
(2) 5-Phosphoribosylamine => 5'-Phosphoribosylglycinamide. ATP + 5-Phosphoribosylamine + Glycine <=> ADP + Orthophosphate + 5'-Phosphoribosylglycinamide (R04144, EC 6.3.4.13). Catalysed by phosphoribosylamine---glycine ligase: B689b_0578.
(3) 5'-Phosphoribosylglycinamide => 5'-Phosphoribosyl-N-formylglycinamide. Formate + ATP + 5'-Phosphoribosylglycinamide <=> ADP + Orthophosphate + 5'-Phosphoribosyl-N-formylglycinamide (R06974, EC 6.3.1.21). Catalysed by phosphoribosylglycinamide formyltransferase 2: B689b_0595.
(4) 5'-Phosphoribosyl-N-formylglycinamide => 2-(Formamido)-N1-(5'-phosphoribosyl)acetamidine. ATP + 5'-Phosphoribosyl-N-formylglycinamide + L-Glutamine + H2O <=> ADP + Orthophosphate + 2-(Formamido)-N1-(5'-phosphoribosyl)acetamidine + L-Glutamate (R04463, EC 6.3.5.3). Catalysed by phosphoribosylformylglycinamidine synthase: B689b_0593.
(5) 2-(Formamido)-N1-(5'-phosphoribosyl)acetamidine => Aminoimidazole ribotide. ATP + 2-(Formamido)-N1-(5'-phosphoribosyl)acetamidine <=> ADP + Orthophosphate + Aminoimidazole ribotide (R04208, EC 6.3.3.1). Catalysed by phosphoribosylformylglycinamidine cyclo-ligase: B689b_0579.
(6) Aminoimidazole ribotide => 5-Carboxyamino-1-(5-phospho-D-ribosyl)imidazole. ATP + Aminoimidazole ribotide + HCO3- <=> ADP + Orthophosphate + 5-Carboxyamino-1-(5-phospho-D-ribosyl)imidazole (R07404, EC 6.3.4.18). Catalysed by 5-(carboxyamino)imidazole ribonucleotide synthase: B689b_0565.
(7) 5-Carboxyamino-1-(5-phospho-D-ribosyl)imidazole <=> 1-(5-Phospho-D-ribosyl)-5-amino-4-imidazolecarboxylate (R07405, EC 5.4.99.18). Catalysed by 5-(carboxyamino)imidazole ribonucleotide mutase: B689b_0564.
(8) 1-(5-Phospho-D-ribosyl)-5-amino-4-imidazolecarboxylate <=> 1-(5'-Phosphoribosyl)-5-amino-4-(N-succinocarboxamide)-imidazole. ATP + 1-(5-Phospho-D-ribosyl)-5-amino-4-imidazolecarboxylate + L-Aspartate <=> ADP + Orthophosphate + 1-(5'-Phosphoribosyl)-5-amino-4-(N-succinocarboxamide)-imidazole (R04591, EC 6.3.2.6). Catalysed by phosphoribosylaminoimidazole-succinocarboxamide synthase: B689b_0594.
(9) 1-(5'-Phosphoribosyl)-5-amino-4-(N-succinocarboxamide)-imidazole <=> 1-(5'-Phosphoribosyl)-5-amino-4-imidazolecarboxamide. 1-(5'-Phosphoribosyl)-5-amino-4-(N-succinocarboxamide)-imidazole <=> Fumarate + 1-(5'-Phosphoribosyl)-5-amino-4-imidazolecarboxamide (R04559, EC 4.3.2.2). Catalysed by adenylosuccinate lyase: B689b_1400.
(10) 1-(5'-Phosphoribosyl)-5-amino-4-imidazolecarboxamide => 1-(5'-Phosphoribosyl)-5-formamido-4-imidazolecarboxamide. 10-Formyltetrahydrofolate + 1-(5'-Phosphoribosyl)-5-amino-4-imidazolecarboxamide <=> Tetrahydrofolate + 1-(5'-Phosphoribosyl)-5-formamido-4-imidazolecarboxamide (R04560, EC 2.1.2.3). Catalysed by phosphoribosylaminoimidazolecarboxamide formyltransferase / IMP cyclohydrolase: B689b_1036.
(11) 1-(5'-Phosphoribosyl)-5-formamido-4-imidazolecarboxamide <=> IMP. IMP + H2O <=> 1-(5'-Phosphoribosyl)-5-formamido-4-imidazolecarboxamide (R01127, EC 3.5.4.10). Catalysed by phosphoribosylaminoimidazolecarboxamide formyltransferase / IMP cyclohydrolase: B689b_1036.

[Guanine ribonucleotide biosynthesis, IMP => GDP,GTP (module M00050, partly present)]
(1) IMP => Xanthosine 5'-phosphate. IMP + NAD+ + H2O <=> Xanthosine 5'-phosphate + NADH + H+ (R01130, EC 1.1.1.205). Catalysed by IMP dehydrogenase: B689b_1121, B689b_1506.
(2) Xanthosine 5'-phosphate => GMP. ATP + Xanthosine 5'-phosphate + Ammonia <=> AMP + Diphosphate + GMP (R01230, EC 6.3.5.2). Catalysed by GMP synthase (glutamine-hydrolysing): B689b_0382, B689b_0807. Alternatively: ATP + Xanthosine 5'-phosphate + L-Glutamine + H2O <=> AMP + Diphosphate + GMP + L-Glutamate (R01231, EC 6.3.5.2). Catalysed by GMP synthase (glutamine-hydrolysing): B689b_0382, B689b_0807.
(3) GMP <=> GDP. ATP + GMP <=> ADP + GDP (R00332, EC 2.7.4.8). Catalysed by guanylate kinase: B689b_0644.
(4) GDP <=> GTP. Reaction R00330. No gene is listed for this step.

[Adenine ribonucleotide biosynthesis, IMP => ADP,ATP (module M00049, partly present)]
(1) IMP => N6-(1,2-Dicarboxyethyl)-AMP. GTP + IMP + L-Aspartate <=> GDP + Orthophosphate + N6-(1,2-Dicarboxyethyl)-AMP (R01135, EC 6.3.4.4). Catalysed by adenylosuccinate synthase: B689b_0085.
(2) N6-(1,2-Dicarboxyethyl)-AMP => AMP. N6-(1,2-Dicarboxyethyl)-AMP <=> Fumarate + AMP (R01083, EC 4.3.2.2). Catalysed by adenylosuccinate lyase: B689b_1400.
(3) AMP <=> ADP. ATP + AMP <=> 2 ADP (R00127, EC 2.7.4.3). Catalysed by adenylate kinase: B689b_1649.
(4) ADP <=> ATP. Reaction R00331. No gene is listed for this step.

[Further reactions]
  Adenosine => Inosine. Adenosine + H2O <=> Inosine + Ammonia (R01560, EC 3.5.4.4). Catalysed by purine-nucleoside/S-methyl-5'-thioadenosine phosphorylase / adenosine deaminase: B689b_1731.
  Inosine <=> Hypoxanthine. Inosine + Orthophosphate <=> Hypoxanthine + alpha-D-Ribose 1-phosphate (R01863, EC 2.4.2.1). Catalysed by purine-nucleoside/S-methyl-5'-thioadenosine phosphorylase / adenosine deaminase: B689b_1731.
  Guanosine <=> Guanine. Guanosine + Orthophosphate <=> Guanine + alpha-D-Ribose 1-phosphate (R02147, EC 2.4.2.1). Catalysed by purine-nucleoside/S-methyl-5'-thioadenosine phosphorylase / adenosine deaminase: B689b_1731.
  D-Ribose 5-phosphate => 5-Phospho-alpha-D-ribose 1-diphosphate. ATP + D-Ribose 5-phosphate <=> AMP + 5-Phospho-alpha-D-ribose 1-diphosphate (R01049, EC 2.7.6.1). Catalysed by ribose-phosphate pyrophosphokinase: B689b_0791.
  1-(5'-Phosphoribosyl)-5-amino-4-imidazolecarboxamide <=> 5-Amino-4-imidazolecarboxyamide. 1-(5'-Phosphoribosyl)-5-amino-4-imidazolecarboxamide + Diphosphate <=> 5-Amino-4-imidazolecarboxyamide + 5-Phospho-alpha-D-ribose 1-diphosphate (R04378, EC 2.4.2.7). Catalysed by adenine phosphoribosyltransferase: B689b_1032.
  Hypoxanthine => IMP. IMP + Diphosphate <=> Hypoxanthine + 5-Phospho-alpha-D-ribose 1-diphosphate (R01132, EC 2.4.2.8). Catalysed by hypoxanthine phosphoribosyltransferase: B689b_1532.
  dAMP <=> dADP. ATP + dAMP <=> ADP + dADP (R01547, EC 2.7.4.3). Catalysed by adenylate kinase: B689b_1649.
  AMP <=> Adenine. AMP + Diphosphate <=> Adenine + 5-Phospho-alpha-D-ribose 1-diphosphate (R00190, EC 2.4.2.7). Catalysed by adenine phosphoribosyltransferase: B689b_1032.
  Adenosine <=> Adenine. Adenosine + Orthophosphate <=> Adenine + alpha-D-Ribose 1-phosphate (R01561, EC 2.4.2.1). Catalysed by purine-nucleoside/S-methyl-5'-thioadenosine phosphorylase / adenosine deaminase: B689b_1731.
  Xanthine => Xanthosine 5'-phosphate. Xanthosine 5'-phosphate + Diphosphate <=> Xanthine + 5-Phospho-alpha-D-ribose 1-diphosphate (R02142, EC 2.4.2.22, 2.4.2.8). Catalysed by hypoxanthine phosphoribosyltransferase: B689b_1532; xanthine phosphoribosyltransferase: B689b_0894.
  ADP => P1,P4-Bis(5'-adenosyl)tetraphosphate. ADP + ATP <=> Orthophosphate + P1,P4-Bis(5'-adenosyl)tetraphosphate (R00126, EC 2.7.7.53). Catalysed by ATP adenylyltransferase: B689b_1026.
  ADP => dADP. dADP + Thioredoxin disulfide + H2O <=> Thioredoxin + ADP (R02017, EC 1.17.4.1). Catalysed by ribonucleoside-diphosphate reductase alpha chain: B689b_1920; ribonucleoside-diphosphate reductase beta chain: B689b_1918.
  ATP => dATP. ATP + Formate <=> dATP + CO2 + H2O (R11634, EC 1.1.98.6). Catalysed by ribonucleoside-triphosphate reductase (formate): B689b_1477.
  Guanine => GMP. GMP + Diphosphate <=> Guanine + 5-Phospho-alpha-D-ribose 1-diphosphate (R01229, EC 2.4.2.22, 2.4.2.8). Catalysed by hypoxanthine phosphoribosyltransferase: B689b_1532; xanthine phosphoribosyltransferase: B689b_0894.
  GDP => dGDP. dGDP + Thioredoxin disulfide + H2O <=> GDP + Thioredoxin (R02019, EC 1.17.4.1). Catalysed by ribonucleoside-diphosphate reductase alpha chain: B689b_1920; ribonucleoside-diphosphate reductase beta chain: B689b_1918.
  dGTP => dGMP. dGTP + H2O <=> dGMP + Diphosphate (R01855, EC 3.6.1.-). Catalysed by XTP/dITP diphosphohydrolase: B689b_0399.
  dGMP <=> dGDP. ATP + dGMP <=> ADP + dGDP (R02090, EC 2.7.4.8). Catalysed by guanylate kinase: B689b_0644.
  N6-Succino-2-amino-2'-deoxyadenylate => dZMP. N6-Succino-2-amino-2'-deoxyadenylate <=> dZMP + Fumarate (R12851, EC 4.3.2.2). Catalysed by adenylosuccinate lyase: B689b_1400.
  dZMP => dZDP. dZMP + ATP <=> dZDP + ADP (R12852, EC 2.7.4.8). Catalysed by guanylate kinase: B689b_0644.
  dGTP => Deoxyguanosine. dGTP + H2O <=> Deoxyguanosine + Triphosphate (R01856, EC 3.1.5.1). Catalysed by dGTPase: B689b_0541.
  GTP => Guanosine 3'-diphosphate 5'-triphosphate. ATP + GTP <=> AMP + Guanosine 3'-diphosphate 5'-triphosphate (R00429, EC 2.7.6.5). Catalysed by GTP diphosphokinase / guanosine-3',5'-bis(diphosphate) 3'-diphosphatase: B689b_1181; GTP pyrophosphokinase: B689b_1215.
  Guanosine 3'-diphosphate 5'-triphosphate <=> Guanosine 3',5'-bis(diphosphate). Guanosine 3'-diphosphate 5'-triphosphate + H2O <=> Guanosine 3',5'-bis(diphosphate) + Orthophosphate (R03409, EC 3.6.1.11, 3.6.1.40). Catalysed by exopolyphosphatase / guanosine-5'-triphosphate,3'-diphosphate pyrophosphatase: B689b_0745, B689b_1485.
  Guanosine 3',5'-bis(diphosphate) <=> GDP. Guanosine 3',5'-bis(diphosphate) + H2O <=> GDP + Diphosphate (R00336, EC 3.1.7.2). Catalysed by GTP diphosphokinase / guanosine-3',5'-bis(diphosphate) 3'-diphosphatase: B689b_1181.
  GTP => dGTP. GTP + Formate <=> dGTP + CO2 + H2O (R11633, EC 1.1.98.6). Catalysed by ribonucleoside-triphosphate reductase (formate): B689b_1477.
  ITP => IMP. ITP + H2O <=> IMP + Diphosphate (R00720, EC 3.6.1.66). Catalysed by XTP/dITP diphosphohydrolase: B689b_0399.
  ADP-ribose => D-Ribose 5-phosphate. ADP-ribose + H2O <=> AMP + D-Ribose 5-phosphate (R01054, EC 3.6.1.13, 3.6.1.-). Catalysed by ADP-ribose diphosphatase: B689b_0775.
  alpha-D-Ribose 1-phosphate <=> D-Ribose 5-phosphate (R01057, EC 5.4.2.2). Catalysed by phosphoglucomutase: B689b_1624.
  XTP => Xanthosine 5'-phosphate. XTP + H2O <=> Xanthosine 5'-phosphate + Diphosphate (R02720, EC 3.6.1.66). Catalysed by XTP/dITP diphosphohydrolase: B689b_0399.
  dITP => 2'-Deoxyinosine 5'-phosphate. dITP + H2O <=> 2'-Deoxyinosine 5'-phosphate + Diphosphate (R03531, EC 3.6.1.66). Catalysed by XTP/dITP diphosphohydrolase: B689b_0399.
  Adenylyl sulfate => P1,P4-Bis(5'-adenosyl)tetraphosphate. Adenylyl sulfate + ATP <=> Sulfate + P1,P4-Bis(5'-adenosyl)tetraphosphate (R01618, EC 2.7.7.53). Catalysed by ATP adenylyltransferase: B689b_1026.

[Modules complete in this genome]
  De novo purine biosynthesis, PRPP + glutamine => IMP (M00048)
  PRPP biosynthesis, ribose-5P => PRPP (M00005)
